One subsystem of bin.2 (chinnyy/Gapseq_sponge_MAGs), a genome-scale metabolic model of an organism or community that the file does not name: 7 reactions and 2 genes.

1. pyruvate:pyruvate acetaldehydetransferase (decarboxylating), EC 2.2.1.6, 4.1.3.18
   2 Pyruvate + H+ -> CO2 + ALCTT  (cytosol)
   Genes: contig_16_1102198_1103424 and contig_16_2005801_2007417

2. 2-Acetolactate pyruvate-lyase (carboxylating), EC 2.2.1.6, 4.1.3.18
   ALCTT + TPP <-> Pyruvate + 2-Hydroxyethyl-ThPP  (cytosol)
   Genes: contig_16_1102198_1103424 and contig_16_2005801_2007417

3. pyruvate:thiamin diphosphate acetaldehydetransferase (decarboxylating), EC 2.2.1.6, 4.1.3.18
   Pyruvate + H+ + TPP -> CO2 + 2-Hydroxyethyl-ThPP  (cytosol)
   Genes: contig_16_1102198_1103424 and contig_16_2005801_2007417

4. (S)-2-Aceto-2-hydroxybutanoate pyruvate-lyase (carboxylating), EC 2.2.1.6, 4.1.3.18
   2-Hydroxyethyl-ThPP + 2-Oxobutyrate <-> TPP + 2-Aceto-2-hydroxybutanoate  (cytosol)
   Genes: contig_16_1102198_1103424 and contig_16_2005801_2007417

5. (S)-2-Acetolactate pyruvate-lyase (carboxylating), EC 2.2.1.6, 4.1.3.18
   TPP + (2S)-2-hydroxy-2-methyl-3-oxobutanoate <-> Pyruvate + 2-Hydroxyethyl-ThPP  (cytosol)
   Genes: contig_16_1102198_1103424 and contig_16_2005801_2007417

6. pyruvate:2-oxobutanoate acetaldehydetransferase (decarboxylating), EC 2.2.1.6, 4.1.3.18
   Pyruvate + H+ + 2-Oxobutyrate -> CO2 + 2-Aceto-2-hydroxybutanoate  (cytosol)
   Genes: contig_16_1102198_1103424 and contig_16_2005801_2007417

7. pyruvate:pyruvate acetaldehydetransferase (decarboxylating), EC 2.2.1.6, 4.1.3.18
   2 Pyruvate + H+ -> CO2 + (2S)-2-hydroxy-2-methyl-3-oxobutanoate  (cytosol)
   Genes: contig_16_1102198_1103424 and contig_16_2005801_2007417

Genes: contig_16_1102198_1103424, contig_16_2005801_2007417

Subsystem: L-valine biosynthesis